# Cardiolipin Biosynthesis CL(i-15:0/21:0/i-21:0/i-22:0) (SMP0253218)

Organism: Homo sapiens
Category: Metabolite Pathway / Metabolic

## Summary
Cardiolipin (CL) is an important component of the inner mitochondrial membrane where it constitutes about 20% of the total lipid composition. It is essential for the optimal function of numerous enzymes that are involved in mitochondrial energy metabolism (Wikipedia). Cardiolipin biosynthesis occurs mainly in the mitochondria, but there also exists an alternative synthesis route for CDP-diacylglycerol that takes place in the endoplasmic reticulum. This second route may supplement this pathway. All membrane-localized enzymes are coloured dark green in the image. First, dihydroxyacetone phosphate (or glycerone phosphate) from glycolysis is used by the cytosolic enzyme glycerol-3-phosphate dehydrogenase [NAD(+)] to synthesize sn-glycerol 3-phosphate. Second, the mitochondrial outer membrane enzyme glycerol-3-phosphate acyltransferase esterifies an acyl-group to the sn-1 position of sn-glycerol 3-phosphate to form 1-acyl-sn-glycerol 3-phosphate (lysophosphatidic acid or LPA). Third, the enzyme 1-acyl-sn-glycerol-3-phosphate acyltransferase converts LPA into phosphatidic acid (PA or 1,2-diacyl-sn-glycerol 3-phosphate) by esterifying an acyl-group to the sn-2 position of the glycerol backbone. PA is then transferred to the inner mitochondrial membrane to continue cardiolipin synthesis. Fourth, magnesium-dependent phosphatidate cytidylyltransferase catalyzes the conversion of PA into CDP-diacylglycerol. Fifth, CDP-diacylglycerol--glycerol-3-phosphate 3-phosphatidyltransferase synthesizes phosphatidylglycerophosphate (PGP). Sixth, phosphatidylglycerophosphatase and protein-tyrosine phosphatase dephosphorylates PGP to form phosphatidylglycerol (PG). Last, cardiolipin synthase catalyzes the synthesis of cardiolipin by transferring a phosphatidyl group from a second CDP-diacylglycerol to PG. It requires a divalent metal cation cofactor.

## Proteins
Glycerol-3-phosphate dehydrogenase [NAD(+)], cytoplasmic (GPD1, P21695); 1-Acyl-sn-glycerol-3-phosphate acyltransferase epsilon (AGPAT5, Q9NUQ2); Phosphatidate cytidylyltransferase 2 (CDS2, O95674); CDP-diacylglycerol--glycerol-3-phosphate 3-phosphatidyltransferase, mitochondrial (PGS1, Q32NB8); Phosphatidylglycerophosphatase and protein-tyrosine phosphatase 1 (PTPMT1, Q8WUK0); Cardiolipin synthase (CRLS1, Q9UJA2); Glycerol-3-phosphate acyltransferase

## Genes in the diagram
GPAM

## Metabolites
CDP-DG(i-21:0/i-22:0); Coenzyme A; Cytidine monophosphate; Cytidine triphosphate; Dihydroxyacetone phosphate; Glycerol 3-phosphate; Heneicosanoyl-CoA; Hydrogen Ion; Isopentadecanoyl-CoA; LysoPA(i-15:0/0:0); NAD; NADH; PG(16:0/16:0); Phosphate; Pyrophosphate; Water

## Reactions among these elements
1. Dihydroxyacetone phosphate + NADH => Glycerol 3-phosphate + NAD; catalyst: Glycerol-3-phosphate dehydrogenase [NAD(+)], cytoplasmic (GPD1)
2. Isopentadecanoyl-CoA + Glycerol 3-phosphate => Coenzyme A + LysoPA(i-15:0/0:0); catalyst: Glycerol-3-phosphate acyltransferase

## References
PMID 16678169, PMID 21173190, PMID 22409430, PMID 18238778, PMID 16460752, PMID 24549054, PMID 7772607, PMID 14702039, PMID 17974005